Vitamin B2 metabolism in Escherichia coli 2867750
Subsystem of AGORA2 Escherichia coli 2867750, a genome-scale metabolic model of Escherichia coli 2867750, version 2.01. It holds 16 reactions and 20 genes.

1. 3,4-Dihydroxy-2-butanone-4-phosphate synthase, EC 4.1.99.12
   D-ribulose 5-phosphate(2-) → 3,4-dihydroxy-2-butanone 4-phosphate + Formate + H+  (cytosol)
   Genes: 1116031.3.1481_6.peg
   MetaNetX MNXR26412

2. riboflavin synthase, EC 2.5.1.9
   4-(1-D-Ribitylamino)-5-aminouracil + 3,4-dihydroxy-2-butanone 4-phosphate → 6,7-Dimethyl-8-(1-D-ribityl)lumazine + 2 H2O + phosphate  (cytosol)
   Genes: 1116031.3.423_8.peg
   MetaNetX MNXR82301

3. riboflavin synthase, EC 2.5.1.9
   2 6,7-Dimethyl-8-(1-D-ribityl)lumazine → 4-(1-D-Ribitylamino)-5-aminouracil + Riboflavin  (cytosol)
   Genes: 1116031.3.1922_10.peg
   MetaNetX MNXR84099

4. CTP:riboflavin 5-phosphotransferase
   CTP + Riboflavin ⇌ CDP + FMN + H+  (cytosol)
   Genes: WP_001297158.1

5. Acid Phosphatase (FMN), EC 3.1.3.2
   FMN + H2O → phosphate + Riboflavin  (cytosol)
   Genes: WP_000114234.1
   MetaNetX MNXR68280

6. Riboflavin Kinase, EC 2.7.1.26
   ATP + Riboflavin → ADP + FMN + H+  (cytosol)
   Genes: 1116031.3.17_19_17.peg
   KEGG R00549; MetaNetX MNXR103429

7. FMN Adenylyltransferase, EC 2.7.7.2
   ATP + FMN + H+ → FAD + Diphosphate  (cytosol)
   Genes: 1116031.3.17_19_17.peg
   Rhea 17240; KEGG R00161; MetaNetX MNXR95501

8. FMN reductase, EC 1.5.1.29
   FMN + H+ + NADH → Reduced FMN + NAD+  (cytosol)
   Genes: EC2867750_RS05130 or WP_001028095.1
   MetaNetX MNXR69003

9. diaminohydroxyphosphoribosylaminopryrimidine deaminase (25drapp), EC 3.5.4.26
   2,5-Diamino-6-(ribosylamino)-4-(3H)-pyrimidinone 5-phosphate + H2O + H+ → 5-Amino-6-(5-phosphoribosylamino)uracil + Ammonium  (cytosol)
   Genes: 1116031.3.422_2_5.peg

10. 5-amino-6-(5-phosphoribosylamino)uracil reductase, EC 1.1.1.193
   5-Amino-6-(5-phosphoribosylamino)uracil + H+ + NADPH → 5-Amino-6-(5-phosphoribitylamino)uracil + NADP+  (cytosol)
   Genes: 1116031.3.422_2_5.peg
   MetaNetX MNXR745

11. pyrimidine phosphatase, EC 3.1.3.-
   5-Amino-6-(5-phosphoribitylamino)uracil + H2O → 4-(1-D-Ribitylamino)-5-aminouracil + phosphate  (cytosol)
   Genes: WP_001707141.1
   MetaNetX MNXR4352

12. Ferroxidase, EC 1.16.3.1
   4 Fe2+ + 4 H+ + O2 → 4 Fe3+ + 2 H2O  (cytosol)
   Genes: EC2867750_RS04405
   MetaNetX MNXR2250

13. GTP cyclohydrolase II, EC 3.5.4.25
   GTP + 3 H2O → 2,5-Diamino-6-hydroxy-4-(5-phosphoribosylamino)-pyrimidine + Formate + 2 H+ + Diphosphate  (cytosol)
   Genes: 1116031.3.1363.peg
   MetaNetX MNXR2835

14. diaminohydroxyphosphoribosylaminopyrimidine deaminase, EC 3.5.4.26
   2,5-Diamino-6-hydroxy-4-(5-phosphoribosylamino)-pyrimidine + H2O + H+ → 5-Amino-6-(5-phosphoribosylamino)uracil + Ammonium  (cytosol)
   Genes: (EC2867750_RS02130 and EC2867750_RS02130) or (WP_001295158.1 or EC2867750_RS16995)
   MetaNetX MNXR82287

15. GTP diphosphokinase, EC 2.7.6.5
   ATP + GTP → AMP + Guanosine 3-diphosphate 5-triphosphate + H+  (cytosol)
   Genes: EC2867750_RS16355 or EC2867750_RS21300 or WP_000226815.1
   MetaNetX MNXR69192

16. 5-Nucleotidase (dTMP), EC 3.1.3.35, 3.1.3.5, 3.1.3.89
   H2O + NMN → phosphate + N-Ribosylnicotinamide  (cytosol)
   Genes: EC2867750_RS02480 or EC2867750_RS23455
   MetaNetX MNXR15016

Genes: WP_000114234.1, 1116031.3.422_2_5.peg, 1116031.3.1481_6.peg, EC2867750_RS02130, WP_001295158.1, EC2867750_RS16995, EC2867750_RS04405, 1116031.3.17_19_17.peg, EC2867750_RS05130, WP_001028095.1, 1116031.3.1363.peg, EC2867750_RS16355, EC2867750_RS21300, WP_000226815.1, EC2867750_RS02480, EC2867750_RS23455, WP_001707141.1, WP_001297158.1, 1116031.3.423_8.peg, 1116031.3.1922_10.peg